Path2Models BMID000000141784: Benzoxazinoid biosynthesis
Organism: Legionella pneumophila subsp. pneumophila ATCC 43290
1 reaction and 1 gene.
The model assigns no subsystems; reactions are grouped by the KEGG pathway of their KEGG reaction, so a group may be only a fragment of its pathway. Arrows are two-way because the pipeline did not curate directions.

reaction | equation | compartment | EC | gene rule | PMID
MNXR5141_i: (1S,2R)-1-C-(indol-3-yl)glycerol 3-phosphate D-glyceraldehyde-3-phosphate-lyase | indole + D-glyceraldehyde 3-phosphate <-> (1S,2R)-1-C-(indol-3-yl)glycerol 3-phosphate(2-) | intracellular | 4.1.2.8, 4.2.1.20 | lp12_1243 | -